adenosylcobalamin biosynthesis from adenosylcobinamide-GDP I in an organism or community that the file does not name
Subsystem of 2_gapfilling_blastp (AuReMe/MeneVal), a genome-scale metabolic model of an organism or community that the file does not name. It holds 3 reactions and 5 genes.

- β-nicotinate D-ribonucleotide + 5,6-dimethylbenzimidazole -> α-ribazole 5'-phosphate + nicotinate + H+ in the cytosol. Nicotinate-nucleotide--dimethylbenzimidazole phosphoribosyltransferase, encoded by (c2477) or (c1396) or (c1395).
- adenosylcobinamide-GDP + α-ribazole 5'-phosphate -> adenosylcobalamin 5'-phosphate + GMP + H+ in the cytosol. Cobalamin [5'-phosphate] synthase, encoded by c2478.
- adenosylcobalamin 5'-phosphate + H2O -> adenosylcobalamin + phosphate in the cytosol. Alpha-ribazole-5'-phosphate phosphatase, encoded by c0729.